Reactions with no subsystem in Escherichia coli str. K-12 substr. MG1655 (part 66 of 165)
Subsystem of Merged_Matrix_Aarash_Sampling (opencobra/cobratoolbox), a genome-scale metabolic model of Escherichia coli str. K-12 substr. MG1655. It holds 21493 reactions and 207 genes.

reaction | equation | compartment | EC | gene rule | PMID
tl_elo_b3249_1_rib1 | 161 EF-G.GTP + 9 EF-Tu.GTP.ala1-tRNA + 2 EF-Tu.GTP.ala2-tRNA + 7 EF-Tu.GTP.arg1-tRNA + EF-Tu.GTP.argU-tRNA + EF-Tu.GTP.argX-tRNA + 6 EF-Tu.GTP.asn1-tRNA + 3 EF-Tu.GTP.asp1-tRNA + 6 EF-Tu.GTP.gln1-tRNA + 2 EF-Tu.GTP.gln2-tRNA + 2 EF-Tu.GTP.glu1-tRNA + 5 EF-Tu.GTP.gly1-tRNA + EF-Tu.GTP.glyT-tRNA + EF-Tu.GTP.glyU-tRNA + EF-Tu.GTP.hisR-tRNA + 13 EF-Tu.GTP.ile1-tRNA + EF-Tu.GTP.ile2-tRNA + 11 EF-Tu.GTP.leu1-tRNA + 7 EF-Tu.GTP.leu2-tRNA + 8 EF-Tu.GTP.leuU-tRNA + 3 EF-Tu.GTP.leuZ-tRNA + 2 EF-Tu.GTP.lys1-tRNA + 5 EF-Tu.GTP.met1-tRNA + 10 EF-Tu.GTP.phe1-tRNA + 3 EF-Tu.GTP.pro1-tRNA + EF-Tu.GTP.pro2-tRNA + EF-Tu.GTP.proL-tRNA + EF-Tu.GTP.proM-tRNA + 2 EF-Tu.GTP.ser2-tRNA + 2 EF-Tu.GTP.ser3-tRNA + 6 EF-Tu.GTP.serV-tRNA + EF-Tu.GTP.thr3-tRNA + EF-Tu.GTP.thrU-tRNA + 10 EF-Tu.GTP.trpT-tRNA + 4 EF-Tu.GTP.tyr1-tRNA + 15 EF-Tu.GTP.val1-tRNA + 5 EF-Tu.GTP.val2-tRNA + 2 EF-Tu.GTP.val3-tRNA + 805 mg2 + rib_ini_b3249_1 → rib_70_elo1_b3249_1_cplx | several | - | - | -
tl_elo_b3249_1_rib2 | 160 H2O + rib_70_elo1_b3249_1_cplx → 160 EF-G.GDP + 160 EF-Tu.GDP + 9 ala1_tRNA + 2 ala2_tRNA + 7 arg1_tRNA + argU_tRNA + argX_tRNA + 6 asn1_tRNA + 3 asp1_tRNA + fmet_tRNA + 6 gln1_tRNA + gln2_tRNA + 2 glu1_tRNA + 5 gly1_tRNA + glyT_tRNA + glyU_tRNA + 320 H+ + hisR_tRNA + 13 ile1_tRNA + ile2_tRNA + 11 leu1_tRNA + 7 leu2_tRNA + 8 leuU_tRNA + 3 leuZ_tRNA + 2 lys1_tRNA + 5 met1_tRNA + 805 mg2 + 10 phe1_tRNA + 320 Phosphate + 3 pro1_tRNA + pro2_tRNA + proL_tRNA + proM_tRNA + rib_70_elo2_b3249_1_cplx + 2 ser2_tRNA + 2 ser3_tRNA + 6 serV_tRNA + thr3_tRNA + thrU_tRNA + 10 trpT_tRNA + 4 tyr1_tRNA + 15 val1_tRNA + 5 val2_tRNA + 2 val3_tRNA | several | - | - | -
tl_elo_b3249_4_rib1 | 644 EF-G.GTP + 36 EF-Tu.GTP.ala1-tRNA + 8 EF-Tu.GTP.ala2-tRNA + 28 EF-Tu.GTP.arg1-tRNA + 4 EF-Tu.GTP.argU-tRNA + 4 EF-Tu.GTP.argX-tRNA + 24 EF-Tu.GTP.asn1-tRNA + 12 EF-Tu.GTP.asp1-tRNA + 24 EF-Tu.GTP.gln1-tRNA + 8 EF-Tu.GTP.gln2-tRNA + 8 EF-Tu.GTP.glu1-tRNA + 20 EF-Tu.GTP.gly1-tRNA + 4 EF-Tu.GTP.glyT-tRNA + 4 EF-Tu.GTP.glyU-tRNA + 4 EF-Tu.GTP.hisR-tRNA + 52 EF-Tu.GTP.ile1-tRNA + 4 EF-Tu.GTP.ile2-tRNA + 44 EF-Tu.GTP.leu1-tRNA + 28 EF-Tu.GTP.leu2-tRNA + 32 EF-Tu.GTP.leuU-tRNA + 12 EF-Tu.GTP.leuZ-tRNA + 8 EF-Tu.GTP.lys1-tRNA + 20 EF-Tu.GTP.met1-tRNA + 40 EF-Tu.GTP.phe1-tRNA + 12 EF-Tu.GTP.pro1-tRNA + 4 EF-Tu.GTP.pro2-tRNA + 4 EF-Tu.GTP.proL-tRNA + 4 EF-Tu.GTP.proM-tRNA + 8 EF-Tu.GTP.ser2-tRNA + 8 EF-Tu.GTP.ser3-tRNA + 24 EF-Tu.GTP.serV-tRNA + 4 EF-Tu.GTP.thr3-tRNA + 4 EF-Tu.GTP.thrU-tRNA + 40 EF-Tu.GTP.trpT-tRNA + 16 EF-Tu.GTP.tyr1-tRNA + 60 EF-Tu.GTP.val1-tRNA + 20 EF-Tu.GTP.val2-tRNA + 8 EF-Tu.GTP.val3-tRNA + 3220 mg2 + rib_ini_b3249_4 → rib_70_elo1_b3249_4_cplx | several | - | - | -
tl_elo_b3249_4_rib2 | 640 H2O + rib_70_elo1_b3249_4_cplx → 640 EF-G.GDP + 640 EF-Tu.GDP + 36 ala1_tRNA + 8 ala2_tRNA + 28 arg1_tRNA + 4 argU_tRNA + 4 argX_tRNA + 24 asn1_tRNA + 12 asp1_tRNA + 4 fmet_tRNA + 24 gln1_tRNA + 4 gln2_tRNA + 8 glu1_tRNA + 20 gly1_tRNA + 4 glyT_tRNA + 4 glyU_tRNA + 1280 H+ + 4 hisR_tRNA + 52 ile1_tRNA + 4 ile2_tRNA + 44 leu1_tRNA + 28 leu2_tRNA + 32 leuU_tRNA + 12 leuZ_tRNA + 8 lys1_tRNA + 20 met1_tRNA + 3220 mg2 + 40 phe1_tRNA + 1280 Phosphate + 12 pro1_tRNA + 4 pro2_tRNA + 4 proL_tRNA + 4 proM_tRNA + rib_70_elo2_b3249_4_cplx + 8 ser2_tRNA + 8 ser3_tRNA + 24 serV_tRNA + 4 thr3_tRNA + 4 thrU_tRNA + 40 trpT_tRNA + 16 tyr1_tRNA + 60 val1_tRNA + 20 val2_tRNA + 8 val3_tRNA | several | - | - | -
tl_elo_b3249_9_rib1 | 1449 EF-G.GTP + 81 EF-Tu.GTP.ala1-tRNA + 18 EF-Tu.GTP.ala2-tRNA + 63 EF-Tu.GTP.arg1-tRNA + 9 EF-Tu.GTP.argU-tRNA + 9 EF-Tu.GTP.argX-tRNA + 54 EF-Tu.GTP.asn1-tRNA + 27 EF-Tu.GTP.asp1-tRNA + 54 EF-Tu.GTP.gln1-tRNA + 18 EF-Tu.GTP.gln2-tRNA + 18 EF-Tu.GTP.glu1-tRNA + 45 EF-Tu.GTP.gly1-tRNA + 9 EF-Tu.GTP.glyT-tRNA + 9 EF-Tu.GTP.glyU-tRNA + 9 EF-Tu.GTP.hisR-tRNA + 117 EF-Tu.GTP.ile1-tRNA + 9 EF-Tu.GTP.ile2-tRNA + 99 EF-Tu.GTP.leu1-tRNA + 63 EF-Tu.GTP.leu2-tRNA + 72 EF-Tu.GTP.leuU-tRNA + 27 EF-Tu.GTP.leuZ-tRNA + 18 EF-Tu.GTP.lys1-tRNA + 45 EF-Tu.GTP.met1-tRNA + 90 EF-Tu.GTP.phe1-tRNA + 27 EF-Tu.GTP.pro1-tRNA + 9 EF-Tu.GTP.pro2-tRNA + 9 EF-Tu.GTP.proL-tRNA + 9 EF-Tu.GTP.proM-tRNA + 18 EF-Tu.GTP.ser2-tRNA + 18 EF-Tu.GTP.ser3-tRNA + 54 EF-Tu.GTP.serV-tRNA + 9 EF-Tu.GTP.thr3-tRNA + 9 EF-Tu.GTP.thrU-tRNA + 90 EF-Tu.GTP.trpT-tRNA + 36 EF-Tu.GTP.tyr1-tRNA + 135 EF-Tu.GTP.val1-tRNA + 45 EF-Tu.GTP.val2-tRNA + 18 EF-Tu.GTP.val3-tRNA + 7245 mg2 + rib_ini_b3249_9 → rib_70_elo1_b3249_9_cplx | several | - | - | -
tl_elo_b3249_9_rib2 | 1440 H2O + rib_70_elo1_b3249_9_cplx → 1440 EF-G.GDP + 1440 EF-Tu.GDP + 81 ala1_tRNA + 18 ala2_tRNA + 63 arg1_tRNA + 9 argU_tRNA + 9 argX_tRNA + 54 asn1_tRNA + 27 asp1_tRNA + 9 fmet_tRNA + 54 gln1_tRNA + 9 gln2_tRNA + 18 glu1_tRNA + 45 gly1_tRNA + 9 glyT_tRNA + 9 glyU_tRNA + 2880 H+ + 9 hisR_tRNA + 117 ile1_tRNA + 9 ile2_tRNA + 99 leu1_tRNA + 63 leu2_tRNA + 72 leuU_tRNA + 27 leuZ_tRNA + 18 lys1_tRNA + 45 met1_tRNA + 7245 mg2 + 90 phe1_tRNA + 2880 Phosphate + 27 pro1_tRNA + 9 pro2_tRNA + 9 proL_tRNA + 9 proM_tRNA + rib_70_elo2_b3249_9_cplx + 18 ser2_tRNA + 18 ser3_tRNA + 54 serV_tRNA + 9 thr3_tRNA + 9 thrU_tRNA + 90 trpT_tRNA + 36 tyr1_tRNA + 135 val1_tRNA + 45 val2_tRNA + 18 val3_tRNA | several | - | - | -
tl_elo_b3250_10_rib1 | 3660 EF-G.GTP + 320 EF-Tu.GTP.ala1-tRNA + 50 EF-Tu.GTP.ala2-tRNA + 240 EF-Tu.GTP.arg1-tRNA + 10 EF-Tu.GTP.argW-tRNA + 10 EF-Tu.GTP.argX-tRNA + 140 EF-Tu.GTP.asn1-tRNA + 180 EF-Tu.GTP.asp1-tRNA + 20 EF-Tu.GTP.cysT-tRNA + 180 EF-Tu.GTP.gln1-tRNA + 100 EF-Tu.GTP.gln2-tRNA + 150 EF-Tu.GTP.glu1-tRNA + 180 EF-Tu.GTP.gly1-tRNA + 30 EF-Tu.GTP.glyT-tRNA + 60 EF-Tu.GTP.glyU-tRNA + 30 EF-Tu.GTP.hisR-tRNA + 170 EF-Tu.GTP.ile1-tRNA + 270 EF-Tu.GTP.leu1-tRNA + 50 EF-Tu.GTP.leu2-tRNA + 60 EF-Tu.GTP.leuU-tRNA + 10 EF-Tu.GTP.leuW-tRNA + 30 EF-Tu.GTP.leuZ-tRNA + 90 EF-Tu.GTP.lys1-tRNA + 80 EF-Tu.GTP.met1-tRNA + 50 EF-Tu.GTP.phe1-tRNA + 190 EF-Tu.GTP.pro1-tRNA + 80 EF-Tu.GTP.pro2-tRNA + 50 EF-Tu.GTP.proM-tRNA + 50 EF-Tu.GTP.ser1-tRNA + 20 EF-Tu.GTP.ser2-tRNA + 40 EF-Tu.GTP.ser3-tRNA + 100 EF-Tu.GTP.serV-tRNA + 40 EF-Tu.GTP.thr1-tRNA + 70 EF-Tu.GTP.thr2-tRNA + 80 EF-Tu.GTP.thr3-tRNA + 20 EF-Tu.GTP.thrU-tRNA + 10 EF-Tu.GTP.trpT-tRNA + 80 EF-Tu.GTP.tyr1-tRNA + 150 EF-Tu.GTP.val1-tRNA + 50 EF-Tu.GTP.val2-tRNA + 120 EF-Tu.GTP.val3-tRNA + 18300 mg2 + rib_ini_b3250_10 → rib_70_elo1_b3250_10_cplx | several | - | - | -
tl_elo_b3250_10_rib2 | 3650 H2O + rib_70_elo1_b3250_10_cplx → 3650 EF-G.GDP + 3650 EF-Tu.GDP + 320 ala1_tRNA + 50 ala2_tRNA + 240 arg1_tRNA + 10 argW_tRNA + 10 argX_tRNA + 140 asn1_tRNA + 180 asp1_tRNA + 20 cysT_tRNA + 10 fmet_tRNA + 180 gln1_tRNA + 90 gln2_tRNA + 150 glu1_tRNA + 180 gly1_tRNA + 30 glyT_tRNA + 60 glyU_tRNA + 7300 H+ + 30 hisR_tRNA + 170 ile1_tRNA + 270 leu1_tRNA + 50 leu2_tRNA + 60 leuU_tRNA + 10 leuW_tRNA + 30 leuZ_tRNA + 90 lys1_tRNA + 80 met1_tRNA + 18300 mg2 + 50 phe1_tRNA + 7300 Phosphate + 190 pro1_tRNA + 80 pro2_tRNA + 50 proM_tRNA + rib_70_elo2_b3250_10_cplx + 50 ser1_tRNA + 20 ser2_tRNA + 40 ser3_tRNA + 100 serV_tRNA + 40 thr1_tRNA + 70 thr2_tRNA + 80 thr3_tRNA + 20 thrU_tRNA + 10 trpT_tRNA + 80 tyr1_tRNA + 150 val1_tRNA + 50 val2_tRNA + 120 val3_tRNA | several | - | - | -
tl_elo_b3250_1_rib1 | 366 EF-G.GTP + 32 EF-Tu.GTP.ala1-tRNA + 5 EF-Tu.GTP.ala2-tRNA + 24 EF-Tu.GTP.arg1-tRNA + EF-Tu.GTP.argW-tRNA + EF-Tu.GTP.argX-tRNA + 14 EF-Tu.GTP.asn1-tRNA + 18 EF-Tu.GTP.asp1-tRNA + 2 EF-Tu.GTP.cysT-tRNA + 18 EF-Tu.GTP.gln1-tRNA + 10 EF-Tu.GTP.gln2-tRNA + 15 EF-Tu.GTP.glu1-tRNA + 18 EF-Tu.GTP.gly1-tRNA + 3 EF-Tu.GTP.glyT-tRNA + 6 EF-Tu.GTP.glyU-tRNA + 3 EF-Tu.GTP.hisR-tRNA + 17 EF-Tu.GTP.ile1-tRNA + 27 EF-Tu.GTP.leu1-tRNA + 5 EF-Tu.GTP.leu2-tRNA + 6 EF-Tu.GTP.leuU-tRNA + EF-Tu.GTP.leuW-tRNA + 3 EF-Tu.GTP.leuZ-tRNA + 9 EF-Tu.GTP.lys1-tRNA + 8 EF-Tu.GTP.met1-tRNA + 5 EF-Tu.GTP.phe1-tRNA + 19 EF-Tu.GTP.pro1-tRNA + 8 EF-Tu.GTP.pro2-tRNA + 5 EF-Tu.GTP.proM-tRNA + 5 EF-Tu.GTP.ser1-tRNA + 2 EF-Tu.GTP.ser2-tRNA + 4 EF-Tu.GTP.ser3-tRNA + 10 EF-Tu.GTP.serV-tRNA + 4 EF-Tu.GTP.thr1-tRNA + 7 EF-Tu.GTP.thr2-tRNA + 8 EF-Tu.GTP.thr3-tRNA + 2 EF-Tu.GTP.thrU-tRNA + EF-Tu.GTP.trpT-tRNA + 8 EF-Tu.GTP.tyr1-tRNA + 15 EF-Tu.GTP.val1-tRNA + 5 EF-Tu.GTP.val2-tRNA + 12 EF-Tu.GTP.val3-tRNA + 1830 mg2 + rib_ini_b3250_1 → rib_70_elo1_b3250_1_cplx | several | - | - | -
tl_elo_b3250_1_rib2 | 365 H2O + rib_70_elo1_b3250_1_cplx → 365 EF-G.GDP + 365 EF-Tu.GDP + 32 ala1_tRNA + 5 ala2_tRNA + 24 arg1_tRNA + argW_tRNA + argX_tRNA + 14 asn1_tRNA + 18 asp1_tRNA + 2 cysT_tRNA + fmet_tRNA + 18 gln1_tRNA + 9 gln2_tRNA + 15 glu1_tRNA + 18 gly1_tRNA + 3 glyT_tRNA + 6 glyU_tRNA + 730 H+ + 3 hisR_tRNA + 17 ile1_tRNA + 27 leu1_tRNA + 5 leu2_tRNA + 6 leuU_tRNA + leuW_tRNA + 3 leuZ_tRNA + 9 lys1_tRNA + 8 met1_tRNA + 1830 mg2 + 5 phe1_tRNA + 730 Phosphate + 19 pro1_tRNA + 8 pro2_tRNA + 5 proM_tRNA + rib_70_elo2_b3250_1_cplx + 5 ser1_tRNA + 2 ser2_tRNA + 4 ser3_tRNA + 10 serV_tRNA + 4 thr1_tRNA + 7 thr2_tRNA + 8 thr3_tRNA + 2 thrU_tRNA + trpT_tRNA + 8 tyr1_tRNA + 15 val1_tRNA + 5 val2_tRNA + 12 val3_tRNA | several | - | - | -
tl_elo_b3250_21_rib1 | 7686 EF-G.GTP + 672 EF-Tu.GTP.ala1-tRNA + 105 EF-Tu.GTP.ala2-tRNA + 504 EF-Tu.GTP.arg1-tRNA + 21 EF-Tu.GTP.argW-tRNA + 21 EF-Tu.GTP.argX-tRNA + 294 EF-Tu.GTP.asn1-tRNA + 378 EF-Tu.GTP.asp1-tRNA + 42 EF-Tu.GTP.cysT-tRNA + 378 EF-Tu.GTP.gln1-tRNA + 210 EF-Tu.GTP.gln2-tRNA + 315 EF-Tu.GTP.glu1-tRNA + 378 EF-Tu.GTP.gly1-tRNA + 63 EF-Tu.GTP.glyT-tRNA + 126 EF-Tu.GTP.glyU-tRNA + 63 EF-Tu.GTP.hisR-tRNA + 357 EF-Tu.GTP.ile1-tRNA + 567 EF-Tu.GTP.leu1-tRNA + 105 EF-Tu.GTP.leu2-tRNA + 126 EF-Tu.GTP.leuU-tRNA + 21 EF-Tu.GTP.leuW-tRNA + 63 EF-Tu.GTP.leuZ-tRNA + 189 EF-Tu.GTP.lys1-tRNA + 168 EF-Tu.GTP.met1-tRNA + 105 EF-Tu.GTP.phe1-tRNA + 399 EF-Tu.GTP.pro1-tRNA + 168 EF-Tu.GTP.pro2-tRNA + 105 EF-Tu.GTP.proM-tRNA + 105 EF-Tu.GTP.ser1-tRNA + 42 EF-Tu.GTP.ser2-tRNA + 84 EF-Tu.GTP.ser3-tRNA + 210 EF-Tu.GTP.serV-tRNA + 84 EF-Tu.GTP.thr1-tRNA + 147 EF-Tu.GTP.thr2-tRNA + 168 EF-Tu.GTP.thr3-tRNA + 42 EF-Tu.GTP.thrU-tRNA + 21 EF-Tu.GTP.trpT-tRNA + 168 EF-Tu.GTP.tyr1-tRNA + 315 EF-Tu.GTP.val1-tRNA + 105 EF-Tu.GTP.val2-tRNA + 252 EF-Tu.GTP.val3-tRNA + 38430 mg2 + rib_ini_b3250_21 → rib_70_elo1_b3250_21_cplx | several | - | - | -
tl_elo_b3250_21_rib2 | 7665 H2O + rib_70_elo1_b3250_21_cplx → 7665 EF-G.GDP + 7665 EF-Tu.GDP + 672 ala1_tRNA + 105 ala2_tRNA + 504 arg1_tRNA + 21 argW_tRNA + 21 argX_tRNA + 294 asn1_tRNA + 378 asp1_tRNA + 42 cysT_tRNA + 21 fmet_tRNA + 378 gln1_tRNA + 189 gln2_tRNA + 315 glu1_tRNA + 378 gly1_tRNA + 63 glyT_tRNA + 126 glyU_tRNA + 15330 H+ + 63 hisR_tRNA + 357 ile1_tRNA + 567 leu1_tRNA + 105 leu2_tRNA + 126 leuU_tRNA + 21 leuW_tRNA + 63 leuZ_tRNA + 189 lys1_tRNA + 168 met1_tRNA + 38430 mg2 + 105 phe1_tRNA + 15330 Phosphate + 399 pro1_tRNA + 168 pro2_tRNA + 105 proM_tRNA + rib_70_elo2_b3250_21_cplx + 105 ser1_tRNA + 42 ser2_tRNA + 84 ser3_tRNA + 210 serV_tRNA + 84 thr1_tRNA + 147 thr2_tRNA + 168 thr3_tRNA + 42 thrU_tRNA + 21 trpT_tRNA + 168 tyr1_tRNA + 315 val1_tRNA + 105 val2_tRNA + 252 val3_tRNA | several | - | - | -
tl_elo_b3251_10_rib1 | 3460 EF-G.GTP + 260 EF-Tu.GTP.ala1-tRNA + 70 EF-Tu.GTP.ala2-tRNA + 240 EF-Tu.GTP.arg1-tRNA + 120 EF-Tu.GTP.asn1-tRNA + 150 EF-Tu.GTP.asp1-tRNA + 30 EF-Tu.GTP.cysT-tRNA + 70 EF-Tu.GTP.gln1-tRNA + 20 EF-Tu.GTP.gln2-tRNA + 290 EF-Tu.GTP.glu1-tRNA + 380 EF-Tu.GTP.gly1-tRNA + 10 EF-Tu.GTP.glyT-tRNA + 50 EF-Tu.GTP.hisR-tRNA + 250 EF-Tu.GTP.ile1-tRNA + 170 EF-Tu.GTP.leu1-tRNA + 50 EF-Tu.GTP.leu2-tRNA + 50 EF-Tu.GTP.leuU-tRNA + 10 EF-Tu.GTP.leuZ-tRNA + 100 EF-Tu.GTP.lys1-tRNA + 120 EF-Tu.GTP.met1-tRNA + 100 EF-Tu.GTP.phe1-tRNA + 110 EF-Tu.GTP.pro1-tRNA + 10 EF-Tu.GTP.pro2-tRNA + 40 EF-Tu.GTP.proM-tRNA + 90 EF-Tu.GTP.ser1-tRNA + 50 EF-Tu.GTP.ser2-tRNA + 10 EF-Tu.GTP.ser3-tRNA + 10 EF-Tu.GTP.serT-tRNA + 60 EF-Tu.GTP.serV-tRNA + 100 EF-Tu.GTP.thr1-tRNA + 30 EF-Tu.GTP.thr2-tRNA + 10 EF-Tu.GTP.thr3-tRNA + 50 EF-Tu.GTP.tyr1-tRNA + 170 EF-Tu.GTP.val1-tRNA + 30 EF-Tu.GTP.val2-tRNA + 150 EF-Tu.GTP.val3-tRNA + 17300 mg2 + rib_ini_b3251_10 → rib_70_elo1_b3251_10_cplx | several | - | - | -
tl_elo_b3251_10_rib2 | 3450 H2O + rib_70_elo1_b3251_10_cplx → 3450 EF-G.GDP + 3450 EF-Tu.GDP + 260 ala1_tRNA + 70 ala2_tRNA + 240 arg1_tRNA + 120 asn1_tRNA + 150 asp1_tRNA + 30 cysT_tRNA + 10 fmet_tRNA + 70 gln1_tRNA + 20 gln2_tRNA + 280 glu1_tRNA + 380 gly1_tRNA + 10 glyT_tRNA + 6900 H+ + 50 hisR_tRNA + 250 ile1_tRNA + 170 leu1_tRNA + 50 leu2_tRNA + 50 leuU_tRNA + 10 leuZ_tRNA + 100 lys1_tRNA + 120 met1_tRNA + 17300 mg2 + 100 phe1_tRNA + 6900 Phosphate + 110 pro1_tRNA + 10 pro2_tRNA + 40 proM_tRNA + rib_70_elo2_b3251_10_cplx + 90 ser1_tRNA + 50 ser2_tRNA + 10 ser3_tRNA + 10 serT_tRNA + 60 serV_tRNA + 100 thr1_tRNA + 30 thr2_tRNA + 10 thr3_tRNA + 50 tyr1_tRNA + 170 val1_tRNA + 30 val2_tRNA + 150 val3_tRNA | several | - | - | -
tl_elo_b3251_1_rib1 | 346 EF-G.GTP + 26 EF-Tu.GTP.ala1-tRNA + 7 EF-Tu.GTP.ala2-tRNA + 24 EF-Tu.GTP.arg1-tRNA + 12 EF-Tu.GTP.asn1-tRNA + 15 EF-Tu.GTP.asp1-tRNA + 3 EF-Tu.GTP.cysT-tRNA + 7 EF-Tu.GTP.gln1-tRNA + 2 EF-Tu.GTP.gln2-tRNA + 29 EF-Tu.GTP.glu1-tRNA + 38 EF-Tu.GTP.gly1-tRNA + EF-Tu.GTP.glyT-tRNA + 5 EF-Tu.GTP.hisR-tRNA + 25 EF-Tu.GTP.ile1-tRNA + 17 EF-Tu.GTP.leu1-tRNA + 5 EF-Tu.GTP.leu2-tRNA + 5 EF-Tu.GTP.leuU-tRNA + EF-Tu.GTP.leuZ-tRNA + 10 EF-Tu.GTP.lys1-tRNA + 12 EF-Tu.GTP.met1-tRNA + 10 EF-Tu.GTP.phe1-tRNA + 11 EF-Tu.GTP.pro1-tRNA + EF-Tu.GTP.pro2-tRNA + 4 EF-Tu.GTP.proM-tRNA + 9 EF-Tu.GTP.ser1-tRNA + 5 EF-Tu.GTP.ser2-tRNA + EF-Tu.GTP.ser3-tRNA + EF-Tu.GTP.serT-tRNA + 6 EF-Tu.GTP.serV-tRNA + 10 EF-Tu.GTP.thr1-tRNA + 3 EF-Tu.GTP.thr2-tRNA + EF-Tu.GTP.thr3-tRNA + 5 EF-Tu.GTP.tyr1-tRNA + 17 EF-Tu.GTP.val1-tRNA + 3 EF-Tu.GTP.val2-tRNA + 15 EF-Tu.GTP.val3-tRNA + 1730 mg2 + rib_ini_b3251_1 → rib_70_elo1_b3251_1_cplx | several | - | - | -
tl_elo_b3251_1_rib2 | 345 H2O + rib_70_elo1_b3251_1_cplx → 345 EF-G.GDP + 345 EF-Tu.GDP + 26 ala1_tRNA + 7 ala2_tRNA + 24 arg1_tRNA + 12 asn1_tRNA + 15 asp1_tRNA + 3 cysT_tRNA + fmet_tRNA + 7 gln1_tRNA + 2 gln2_tRNA + 28 glu1_tRNA + 38 gly1_tRNA + glyT_tRNA + 690 H+ + 5 hisR_tRNA + 25 ile1_tRNA + 17 leu1_tRNA + 5 leu2_tRNA + 5 leuU_tRNA + leuZ_tRNA + 10 lys1_tRNA + 12 met1_tRNA + 1730 mg2 + 10 phe1_tRNA + 690 Phosphate + 11 pro1_tRNA + pro2_tRNA + 4 proM_tRNA + rib_70_elo2_b3251_1_cplx + 9 ser1_tRNA + 5 ser2_tRNA + ser3_tRNA + serT_tRNA + 6 serV_tRNA + 10 thr1_tRNA + 3 thr2_tRNA + thr3_tRNA + 5 tyr1_tRNA + 17 val1_tRNA + 3 val2_tRNA + 15 val3_tRNA | several | - | - | -
tl_elo_b3251_20_rib1 | 6920 EF-G.GTP + 520 EF-Tu.GTP.ala1-tRNA + 140 EF-Tu.GTP.ala2-tRNA + 480 EF-Tu.GTP.arg1-tRNA + 240 EF-Tu.GTP.asn1-tRNA + 300 EF-Tu.GTP.asp1-tRNA + 60 EF-Tu.GTP.cysT-tRNA + 140 EF-Tu.GTP.gln1-tRNA + 40 EF-Tu.GTP.gln2-tRNA + 580 EF-Tu.GTP.glu1-tRNA + 760 EF-Tu.GTP.gly1-tRNA + 20 EF-Tu.GTP.glyT-tRNA + 100 EF-Tu.GTP.hisR-tRNA + 500 EF-Tu.GTP.ile1-tRNA + 340 EF-Tu.GTP.leu1-tRNA + 100 EF-Tu.GTP.leu2-tRNA + 100 EF-Tu.GTP.leuU-tRNA + 20 EF-Tu.GTP.leuZ-tRNA + 200 EF-Tu.GTP.lys1-tRNA + 240 EF-Tu.GTP.met1-tRNA + 200 EF-Tu.GTP.phe1-tRNA + 220 EF-Tu.GTP.pro1-tRNA + 20 EF-Tu.GTP.pro2-tRNA + 80 EF-Tu.GTP.proM-tRNA + 180 EF-Tu.GTP.ser1-tRNA + 100 EF-Tu.GTP.ser2-tRNA + 20 EF-Tu.GTP.ser3-tRNA + 20 EF-Tu.GTP.serT-tRNA + 120 EF-Tu.GTP.serV-tRNA + 200 EF-Tu.GTP.thr1-tRNA + 60 EF-Tu.GTP.thr2-tRNA + 20 EF-Tu.GTP.thr3-tRNA + 100 EF-Tu.GTP.tyr1-tRNA + 340 EF-Tu.GTP.val1-tRNA + 60 EF-Tu.GTP.val2-tRNA + 300 EF-Tu.GTP.val3-tRNA + 34600 mg2 + rib_ini_b3251_20 → rib_70_elo1_b3251_20_cplx | several | - | - | -
tl_elo_b3251_20_rib2 | 6900 H2O + rib_70_elo1_b3251_20_cplx → 6900 EF-G.GDP + 6900 EF-Tu.GDP + 520 ala1_tRNA + 140 ala2_tRNA + 480 arg1_tRNA + 240 asn1_tRNA + 300 asp1_tRNA + 60 cysT_tRNA + 20 fmet_tRNA + 140 gln1_tRNA + 40 gln2_tRNA + 560 glu1_tRNA + 760 gly1_tRNA + 20 glyT_tRNA + 13800 H+ + 100 hisR_tRNA + 500 ile1_tRNA + 340 leu1_tRNA + 100 leu2_tRNA + 100 leuU_tRNA + 20 leuZ_tRNA + 200 lys1_tRNA + 240 met1_tRNA + 34600 mg2 + 200 phe1_tRNA + 13800 Phosphate + 220 pro1_tRNA + 20 pro2_tRNA + 80 proM_tRNA + rib_70_elo2_b3251_20_cplx + 180 ser1_tRNA + 100 ser2_tRNA + 20 ser3_tRNA + 20 serT_tRNA + 120 serV_tRNA + 200 thr1_tRNA + 60 thr2_tRNA + 20 thr3_tRNA + 100 tyr1_tRNA + 340 val1_tRNA + 60 val2_tRNA + 300 val3_tRNA | several | - | - | -
tl_elo_b3257_1_rib1 | 79 EF-G.GTP + 7 EF-Tu.GTP.ala1-tRNA + 4 EF-Tu.GTP.ala2-tRNA + 4 EF-Tu.GTP.arg1-tRNA + 5 EF-Tu.GTP.asp1-tRNA + 2 EF-Tu.GTP.cysT-tRNA + EF-Tu.GTP.gln1-tRNA + 3 EF-Tu.GTP.glu1-tRNA + 3 EF-Tu.GTP.gly1-tRNA + EF-Tu.GTP.glyT-tRNA + EF-Tu.GTP.glyU-tRNA + EF-Tu.GTP.hisR-tRNA + 4 EF-Tu.GTP.ile1-tRNA + 8 EF-Tu.GTP.leu1-tRNA + EF-Tu.GTP.leu2-tRNA + EF-Tu.GTP.leuU-tRNA + 2 EF-Tu.GTP.leuZ-tRNA + 2 EF-Tu.GTP.lys1-tRNA + 2 EF-Tu.GTP.met1-tRNA + 6 EF-Tu.GTP.phe1-tRNA + 2 EF-Tu.GTP.pro1-tRNA + EF-Tu.GTP.proL-tRNA + EF-Tu.GTP.proM-tRNA + EF-Tu.GTP.ser2-tRNA + 2 EF-Tu.GTP.thr1-tRNA + EF-Tu.GTP.thr2-tRNA + EF-Tu.GTP.thr3-tRNA + 4 EF-Tu.GTP.trpT-tRNA + 3 EF-Tu.GTP.tyr1-tRNA + 2 EF-Tu.GTP.val1-tRNA + 3 EF-Tu.GTP.val3-tRNA + 395 mg2 + rib_ini_b3257_1 → rib_70_elo1_b3257_1_cplx | several | - | - | -
tl_elo_b3257_1_rib2 | 78 H2O + rib_70_elo1_b3257_1_cplx → 78 EF-G.GDP + 78 EF-Tu.GDP + 6 ala1_tRNA + 4 ala2_tRNA + 4 arg1_tRNA + 5 asp1_tRNA + 2 cysT_tRNA + fmet_tRNA + gln1_tRNA + 3 glu1_tRNA + 3 gly1_tRNA + glyT_tRNA + glyU_tRNA + 156 H+ + hisR_tRNA + 4 ile1_tRNA + 8 leu1_tRNA + leu2_tRNA + leuU_tRNA + 2 leuZ_tRNA + 2 lys1_tRNA + 2 met1_tRNA + 395 mg2 + 6 phe1_tRNA + 156 Phosphate + 2 pro1_tRNA + proL_tRNA + proM_tRNA + rib_70_elo2_b3257_1_cplx + ser2_tRNA + 2 thr1_tRNA + thr2_tRNA + thr3_tRNA + 4 trpT_tRNA + 3 tyr1_tRNA + 2 val1_tRNA + 3 val3_tRNA | several | - | - | -
tl_elo_b3257_2_rib1 | 158 EF-G.GTP + 14 EF-Tu.GTP.ala1-tRNA + 8 EF-Tu.GTP.ala2-tRNA + 8 EF-Tu.GTP.arg1-tRNA + 10 EF-Tu.GTP.asp1-tRNA + 4 EF-Tu.GTP.cysT-tRNA + 2 EF-Tu.GTP.gln1-tRNA + 6 EF-Tu.GTP.glu1-tRNA + 6 EF-Tu.GTP.gly1-tRNA + 2 EF-Tu.GTP.glyT-tRNA + 2 EF-Tu.GTP.glyU-tRNA + 2 EF-Tu.GTP.hisR-tRNA + 8 EF-Tu.GTP.ile1-tRNA + 16 EF-Tu.GTP.leu1-tRNA + 2 EF-Tu.GTP.leu2-tRNA + 2 EF-Tu.GTP.leuU-tRNA + 4 EF-Tu.GTP.leuZ-tRNA + 4 EF-Tu.GTP.lys1-tRNA + 4 EF-Tu.GTP.met1-tRNA + 12 EF-Tu.GTP.phe1-tRNA + 4 EF-Tu.GTP.pro1-tRNA + 2 EF-Tu.GTP.proL-tRNA + 2 EF-Tu.GTP.proM-tRNA + 2 EF-Tu.GTP.ser2-tRNA + 4 EF-Tu.GTP.thr1-tRNA + 2 EF-Tu.GTP.thr2-tRNA + 2 EF-Tu.GTP.thr3-tRNA + 8 EF-Tu.GTP.trpT-tRNA + 6 EF-Tu.GTP.tyr1-tRNA + 4 EF-Tu.GTP.val1-tRNA + 6 EF-Tu.GTP.val3-tRNA + 790 mg2 + rib_ini_b3257_2 → rib_70_elo1_b3257_2_cplx | several | - | - | -
tl_elo_b3257_2_rib2 | 156 H2O + rib_70_elo1_b3257_2_cplx → 156 EF-G.GDP + 156 EF-Tu.GDP + 12 ala1_tRNA + 8 ala2_tRNA + 8 arg1_tRNA + 10 asp1_tRNA + 4 cysT_tRNA + 2 fmet_tRNA + 2 gln1_tRNA + 6 glu1_tRNA + 6 gly1_tRNA + 2 glyT_tRNA + 2 glyU_tRNA + 312 H+ + 2 hisR_tRNA + 8 ile1_tRNA + 16 leu1_tRNA + 2 leu2_tRNA + 2 leuU_tRNA + 4 leuZ_tRNA + 4 lys1_tRNA + 4 met1_tRNA + 790 mg2 + 12 phe1_tRNA + 312 Phosphate + 4 pro1_tRNA + 2 proL_tRNA + 2 proM_tRNA + rib_70_elo2_b3257_2_cplx + 2 ser2_tRNA + 4 thr1_tRNA + 2 thr2_tRNA + 2 thr3_tRNA + 8 trpT_tRNA + 6 tyr1_tRNA + 4 val1_tRNA + 6 val3_tRNA | several | - | - | -
tl_elo_b3257_4_rib1 | 316 EF-G.GTP + 28 EF-Tu.GTP.ala1-tRNA + 16 EF-Tu.GTP.ala2-tRNA + 16 EF-Tu.GTP.arg1-tRNA + 20 EF-Tu.GTP.asp1-tRNA + 8 EF-Tu.GTP.cysT-tRNA + 4 EF-Tu.GTP.gln1-tRNA + 12 EF-Tu.GTP.glu1-tRNA + 12 EF-Tu.GTP.gly1-tRNA + 4 EF-Tu.GTP.glyT-tRNA + 4 EF-Tu.GTP.glyU-tRNA + 4 EF-Tu.GTP.hisR-tRNA + 16 EF-Tu.GTP.ile1-tRNA + 32 EF-Tu.GTP.leu1-tRNA + 4 EF-Tu.GTP.leu2-tRNA + 4 EF-Tu.GTP.leuU-tRNA + 8 EF-Tu.GTP.leuZ-tRNA + 8 EF-Tu.GTP.lys1-tRNA + 8 EF-Tu.GTP.met1-tRNA + 24 EF-Tu.GTP.phe1-tRNA + 8 EF-Tu.GTP.pro1-tRNA + 4 EF-Tu.GTP.proL-tRNA + 4 EF-Tu.GTP.proM-tRNA + 4 EF-Tu.GTP.ser2-tRNA + 8 EF-Tu.GTP.thr1-tRNA + 4 EF-Tu.GTP.thr2-tRNA + 4 EF-Tu.GTP.thr3-tRNA + 16 EF-Tu.GTP.trpT-tRNA + 12 EF-Tu.GTP.tyr1-tRNA + 8 EF-Tu.GTP.val1-tRNA + 12 EF-Tu.GTP.val3-tRNA + 1580 mg2 + rib_ini_b3257_4 → rib_70_elo1_b3257_4_cplx | several | - | - | -
tl_elo_b3257_4_rib2 | 312 H2O + rib_70_elo1_b3257_4_cplx → 312 EF-G.GDP + 312 EF-Tu.GDP + 24 ala1_tRNA + 16 ala2_tRNA + 16 arg1_tRNA + 20 asp1_tRNA + 8 cysT_tRNA + 4 fmet_tRNA + 4 gln1_tRNA + 12 glu1_tRNA + 12 gly1_tRNA + 4 glyT_tRNA + 4 glyU_tRNA + 624 H+ + 4 hisR_tRNA + 16 ile1_tRNA + 32 leu1_tRNA + 4 leu2_tRNA + 4 leuU_tRNA + 8 leuZ_tRNA + 8 lys1_tRNA + 8 met1_tRNA + 1580 mg2 + 24 phe1_tRNA + 624 Phosphate + 8 pro1_tRNA + 4 proL_tRNA + 4 proM_tRNA + rib_70_elo2_b3257_4_cplx + 4 ser2_tRNA + 8 thr1_tRNA + 4 thr2_tRNA + 4 thr3_tRNA + 16 trpT_tRNA + 12 tyr1_tRNA + 8 val1_tRNA + 12 val3_tRNA | several | - | - | -
tl_elo_b3258_14_rib1 | 6748 EF-G.GTP + 518 EF-Tu.GTP.ala1-tRNA + 252 EF-Tu.GTP.ala2-tRNA + 182 EF-Tu.GTP.arg1-tRNA + 56 EF-Tu.GTP.argX-tRNA + 168 EF-Tu.GTP.asn1-tRNA + 154 EF-Tu.GTP.asp1-tRNA + 28 EF-Tu.GTP.cysT-tRNA + 84 EF-Tu.GTP.gln1-tRNA + 126 EF-Tu.GTP.gln2-tRNA + 112 EF-Tu.GTP.glu1-tRNA + 476 EF-Tu.GTP.gly1-tRNA + 42 EF-Tu.GTP.glyT-tRNA + 98 EF-Tu.GTP.glyU-tRNA + 70 EF-Tu.GTP.hisR-tRNA + 532 EF-Tu.GTP.ile1-tRNA + 588 EF-Tu.GTP.leu1-tRNA + 126 EF-Tu.GTP.leu2-tRNA + 252 EF-Tu.GTP.leuU-tRNA + 56 EF-Tu.GTP.leuW-tRNA + 84 EF-Tu.GTP.leuZ-tRNA + 168 EF-Tu.GTP.lys1-tRNA + 252 EF-Tu.GTP.met1-tRNA + 308 EF-Tu.GTP.phe1-tRNA + 140 EF-Tu.GTP.pro1-tRNA + 56 EF-Tu.GTP.pro2-tRNA + 28 EF-Tu.GTP.proL-tRNA + 70 EF-Tu.GTP.proM-tRNA + 28 EF-Tu.GTP.ser1-tRNA + 28 EF-Tu.GTP.ser2-tRNA + 98 EF-Tu.GTP.ser3-tRNA + 14 EF-Tu.GTP.serT-tRNA + 196 EF-Tu.GTP.serV-tRNA + 196 EF-Tu.GTP.thr1-tRNA + 42 EF-Tu.GTP.thr2-tRNA + 140 EF-Tu.GTP.thr3-tRNA + 28 EF-Tu.GTP.thrU-tRNA + 112 EF-Tu.GTP.trpT-tRNA + 210 EF-Tu.GTP.tyr1-tRNA + 434 EF-Tu.GTP.val1-tRNA + 70 EF-Tu.GTP.val2-tRNA + 126 EF-Tu.GTP.val3-tRNA + 33740 mg2 + rib_ini_b3258_14 → rib_70_elo1_b3258_14_cplx | several | - | - | -
tl_elo_b3258_14_rib2 | 6734 H2O + rib_70_elo1_b3258_14_cplx → 6734 EF-G.GDP + 6734 EF-Tu.GDP + 518 ala1_tRNA + 252 ala2_tRNA + 182 arg1_tRNA + 56 argX_tRNA + 168 asn1_tRNA + 154 asp1_tRNA + 28 cysT_tRNA + 14 fmet_tRNA + 84 gln1_tRNA + 126 gln2_tRNA + 112 glu1_tRNA + 476 gly1_tRNA + 42 glyT_tRNA + 98 glyU_tRNA + 13468 H+ + 70 hisR_tRNA + 532 ile1_tRNA + 588 leu1_tRNA + 126 leu2_tRNA + 252 leuU_tRNA + 56 leuW_tRNA + 84 leuZ_tRNA + 154 lys1_tRNA + 252 met1_tRNA + 33740 mg2 + 308 phe1_tRNA + 13468 Phosphate + 140 pro1_tRNA + 56 pro2_tRNA + 28 proL_tRNA + 70 proM_tRNA + rib_70_elo2_b3258_14_cplx + 28 ser1_tRNA + 28 ser2_tRNA + 98 ser3_tRNA + 14 serT_tRNA + 196 serV_tRNA + 196 thr1_tRNA + 42 thr2_tRNA + 140 thr3_tRNA + 28 thrU_tRNA + 112 trpT_tRNA + 210 tyr1_tRNA + 434 val1_tRNA + 70 val2_tRNA + 126 val3_tRNA | several | - | - | -
tl_elo_b3258_1_rib1 | 482 EF-G.GTP + 37 EF-Tu.GTP.ala1-tRNA + 18 EF-Tu.GTP.ala2-tRNA + 13 EF-Tu.GTP.arg1-tRNA + 4 EF-Tu.GTP.argX-tRNA + 12 EF-Tu.GTP.asn1-tRNA + 11 EF-Tu.GTP.asp1-tRNA + 2 EF-Tu.GTP.cysT-tRNA + 6 EF-Tu.GTP.gln1-tRNA + 9 EF-Tu.GTP.gln2-tRNA + 8 EF-Tu.GTP.glu1-tRNA + 34 EF-Tu.GTP.gly1-tRNA + 3 EF-Tu.GTP.glyT-tRNA + 7 EF-Tu.GTP.glyU-tRNA + 5 EF-Tu.GTP.hisR-tRNA + 38 EF-Tu.GTP.ile1-tRNA + 42 EF-Tu.GTP.leu1-tRNA + 9 EF-Tu.GTP.leu2-tRNA + 18 EF-Tu.GTP.leuU-tRNA + 4 EF-Tu.GTP.leuW-tRNA + 6 EF-Tu.GTP.leuZ-tRNA + 12 EF-Tu.GTP.lys1-tRNA + 18 EF-Tu.GTP.met1-tRNA + 22 EF-Tu.GTP.phe1-tRNA + 10 EF-Tu.GTP.pro1-tRNA + 4 EF-Tu.GTP.pro2-tRNA + 2 EF-Tu.GTP.proL-tRNA + 5 EF-Tu.GTP.proM-tRNA + 2 EF-Tu.GTP.ser1-tRNA + 2 EF-Tu.GTP.ser2-tRNA + 7 EF-Tu.GTP.ser3-tRNA + EF-Tu.GTP.serT-tRNA + 14 EF-Tu.GTP.serV-tRNA + 14 EF-Tu.GTP.thr1-tRNA + 3 EF-Tu.GTP.thr2-tRNA + 10 EF-Tu.GTP.thr3-tRNA + 2 EF-Tu.GTP.thrU-tRNA + 8 EF-Tu.GTP.trpT-tRNA + 15 EF-Tu.GTP.tyr1-tRNA + 31 EF-Tu.GTP.val1-tRNA + 5 EF-Tu.GTP.val2-tRNA + 9 EF-Tu.GTP.val3-tRNA + 2410 mg2 + rib_ini_b3258_1 → rib_70_elo1_b3258_1_cplx | several | - | - | -
tl_elo_b3258_1_rib2 | 481 H2O + rib_70_elo1_b3258_1_cplx → 481 EF-G.GDP + 481 EF-Tu.GDP + 37 ala1_tRNA + 18 ala2_tRNA + 13 arg1_tRNA + 4 argX_tRNA + 12 asn1_tRNA + 11 asp1_tRNA + 2 cysT_tRNA + fmet_tRNA + 6 gln1_tRNA + 9 gln2_tRNA + 8 glu1_tRNA + 34 gly1_tRNA + 3 glyT_tRNA + 7 glyU_tRNA + 962 H+ + 5 hisR_tRNA + 38 ile1_tRNA + 42 leu1_tRNA + 9 leu2_tRNA + 18 leuU_tRNA + 4 leuW_tRNA + 6 leuZ_tRNA + 11 lys1_tRNA + 18 met1_tRNA + 2410 mg2 + 22 phe1_tRNA + 962 Phosphate + 10 pro1_tRNA + 4 pro2_tRNA + 2 proL_tRNA + 5 proM_tRNA + rib_70_elo2_b3258_1_cplx + 2 ser1_tRNA + 2 ser2_tRNA + 7 ser3_tRNA + serT_tRNA + 14 serV_tRNA + 14 thr1_tRNA + 3 thr2_tRNA + 10 thr3_tRNA + 2 thrU_tRNA + 8 trpT_tRNA + 15 tyr1_tRNA + 31 val1_tRNA + 5 val2_tRNA + 9 val3_tRNA | several | - | - | -
tl_elo_b3258_28_rib1 | 13496 EF-G.GTP + 1036 EF-Tu.GTP.ala1-tRNA + 504 EF-Tu.GTP.ala2-tRNA + 364 EF-Tu.GTP.arg1-tRNA + 112 EF-Tu.GTP.argX-tRNA + 336 EF-Tu.GTP.asn1-tRNA + 308 EF-Tu.GTP.asp1-tRNA + 56 EF-Tu.GTP.cysT-tRNA + 168 EF-Tu.GTP.gln1-tRNA + 252 EF-Tu.GTP.gln2-tRNA + 224 EF-Tu.GTP.glu1-tRNA + 952 EF-Tu.GTP.gly1-tRNA + 84 EF-Tu.GTP.glyT-tRNA + 196 EF-Tu.GTP.glyU-tRNA + 140 EF-Tu.GTP.hisR-tRNA + 1064 EF-Tu.GTP.ile1-tRNA + 1176 EF-Tu.GTP.leu1-tRNA + 252 EF-Tu.GTP.leu2-tRNA + 504 EF-Tu.GTP.leuU-tRNA + 112 EF-Tu.GTP.leuW-tRNA + 168 EF-Tu.GTP.leuZ-tRNA + 336 EF-Tu.GTP.lys1-tRNA + 504 EF-Tu.GTP.met1-tRNA + 616 EF-Tu.GTP.phe1-tRNA + 280 EF-Tu.GTP.pro1-tRNA + 112 EF-Tu.GTP.pro2-tRNA + 56 EF-Tu.GTP.proL-tRNA + 140 EF-Tu.GTP.proM-tRNA + 56 EF-Tu.GTP.ser1-tRNA + 56 EF-Tu.GTP.ser2-tRNA + 196 EF-Tu.GTP.ser3-tRNA + 28 EF-Tu.GTP.serT-tRNA + 392 EF-Tu.GTP.serV-tRNA + 392 EF-Tu.GTP.thr1-tRNA + 84 EF-Tu.GTP.thr2-tRNA + 280 EF-Tu.GTP.thr3-tRNA + 56 EF-Tu.GTP.thrU-tRNA + 224 EF-Tu.GTP.trpT-tRNA + 420 EF-Tu.GTP.tyr1-tRNA + 868 EF-Tu.GTP.val1-tRNA + 140 EF-Tu.GTP.val2-tRNA + 252 EF-Tu.GTP.val3-tRNA + 67480 mg2 + rib_ini_b3258_28 → rib_70_elo1_b3258_28_cplx | several | - | - | -
tl_elo_b3258_28_rib2 | 13468 H2O + rib_70_elo1_b3258_28_cplx → 13468 EF-G.GDP + 13468 EF-Tu.GDP + 1036 ala1_tRNA + 504 ala2_tRNA + 364 arg1_tRNA + 112 argX_tRNA + 336 asn1_tRNA + 308 asp1_tRNA + 56 cysT_tRNA + 28 fmet_tRNA + 168 gln1_tRNA + 252 gln2_tRNA + 224 glu1_tRNA + 952 gly1_tRNA + 84 glyT_tRNA + 196 glyU_tRNA + 26936 H+ + 140 hisR_tRNA + 1064 ile1_tRNA + 1176 leu1_tRNA + 252 leu2_tRNA + 504 leuU_tRNA + 112 leuW_tRNA + 168 leuZ_tRNA + 308 lys1_tRNA + 504 met1_tRNA + 67480 mg2 + 616 phe1_tRNA + 26936 Phosphate + 280 pro1_tRNA + 112 pro2_tRNA + 56 proL_tRNA + 140 proM_tRNA + rib_70_elo2_b3258_28_cplx + 56 ser1_tRNA + 56 ser2_tRNA + 196 ser3_tRNA + 28 serT_tRNA + 392 serV_tRNA + 392 thr1_tRNA + 84 thr2_tRNA + 280 thr3_tRNA + 56 thrU_tRNA + 224 trpT_tRNA + 420 tyr1_tRNA + 868 val1_tRNA + 140 val2_tRNA + 252 val3_tRNA | several | - | - | -
tl_elo_b3259_17_rib1 | 4964 EF-G.GTP + 374 EF-Tu.GTP.ala1-tRNA + 119 EF-Tu.GTP.ala2-tRNA + 187 EF-Tu.GTP.arg1-tRNA + 187 EF-Tu.GTP.asn1-tRNA + 442 EF-Tu.GTP.asp1-tRNA + 85 EF-Tu.GTP.cysT-tRNA + 85 EF-Tu.GTP.gln1-tRNA + 51 EF-Tu.GTP.gln2-tRNA + 374 EF-Tu.GTP.glu1-tRNA + 391 EF-Tu.GTP.gly1-tRNA + 17 EF-Tu.GTP.glyU-tRNA + 85 EF-Tu.GTP.hisR-tRNA + 289 EF-Tu.GTP.ile1-tRNA + 357 EF-Tu.GTP.leu1-tRNA + 17 EF-Tu.GTP.leu2-tRNA + 119 EF-Tu.GTP.leuU-tRNA + 17 EF-Tu.GTP.leuW-tRNA + 85 EF-Tu.GTP.leuZ-tRNA + 170 EF-Tu.GTP.lys1-tRNA + 102 EF-Tu.GTP.met1-tRNA + 153 EF-Tu.GTP.phe1-tRNA + 170 EF-Tu.GTP.pro1-tRNA + 34 EF-Tu.GTP.pro2-tRNA + 85 EF-Tu.GTP.proM-tRNA + 34 EF-Tu.GTP.ser1-tRNA + 51 EF-Tu.GTP.ser2-tRNA + 17 EF-Tu.GTP.serT-tRNA + 136 EF-Tu.GTP.serV-tRNA + 170 EF-Tu.GTP.thr1-tRNA + 17 EF-Tu.GTP.thr2-tRNA + 51 EF-Tu.GTP.thr3-tRNA + 17 EF-Tu.GTP.thrU-tRNA + 136 EF-Tu.GTP.trpT-tRNA + 34 EF-Tu.GTP.tyr1-tRNA + 153 EF-Tu.GTP.val1-tRNA + 85 EF-Tu.GTP.val2-tRNA + 68 EF-Tu.GTP.val3-tRNA + 24820 mg2 + rib_ini_b3259_17 → rib_70_elo1_b3259_17_cplx | several | - | - | -
tl_elo_b3259_17_rib2 | 4947 H2O + rib_70_elo1_b3259_17_cplx → 4947 EF-G.GDP + 4947 EF-Tu.GDP + 374 ala1_tRNA + 119 ala2_tRNA + 187 arg1_tRNA + 170 asn1_tRNA + 442 asp1_tRNA + 85 cysT_tRNA + 17 fmet_tRNA + 85 gln1_tRNA + 51 gln2_tRNA + 374 glu1_tRNA + 391 gly1_tRNA + 17 glyU_tRNA + 9894 H+ + 85 hisR_tRNA + 289 ile1_tRNA + 357 leu1_tRNA + 17 leu2_tRNA + 119 leuU_tRNA + 17 leuW_tRNA + 85 leuZ_tRNA + 170 lys1_tRNA + 102 met1_tRNA + 24820 mg2 + 153 phe1_tRNA + 9894 Phosphate + 170 pro1_tRNA + 34 pro2_tRNA + 85 proM_tRNA + rib_70_elo2_b3259_17_cplx + 34 ser1_tRNA + 51 ser2_tRNA + 17 serT_tRNA + 136 serV_tRNA + 170 thr1_tRNA + 17 thr2_tRNA + 51 thr3_tRNA + 17 thrU_tRNA + 136 trpT_tRNA + 34 tyr1_tRNA + 153 val1_tRNA + 85 val2_tRNA + 68 val3_tRNA | several | - | - | -
tl_elo_b3259_1_rib1 | 292 EF-G.GTP + 22 EF-Tu.GTP.ala1-tRNA + 7 EF-Tu.GTP.ala2-tRNA + 11 EF-Tu.GTP.arg1-tRNA + 11 EF-Tu.GTP.asn1-tRNA + 26 EF-Tu.GTP.asp1-tRNA + 5 EF-Tu.GTP.cysT-tRNA + 5 EF-Tu.GTP.gln1-tRNA + 3 EF-Tu.GTP.gln2-tRNA + 22 EF-Tu.GTP.glu1-tRNA + 23 EF-Tu.GTP.gly1-tRNA + EF-Tu.GTP.glyU-tRNA + 5 EF-Tu.GTP.hisR-tRNA + 17 EF-Tu.GTP.ile1-tRNA + 21 EF-Tu.GTP.leu1-tRNA + EF-Tu.GTP.leu2-tRNA + 7 EF-Tu.GTP.leuU-tRNA + EF-Tu.GTP.leuW-tRNA + 5 EF-Tu.GTP.leuZ-tRNA + 10 EF-Tu.GTP.lys1-tRNA + 6 EF-Tu.GTP.met1-tRNA + 9 EF-Tu.GTP.phe1-tRNA + 10 EF-Tu.GTP.pro1-tRNA + 2 EF-Tu.GTP.pro2-tRNA + 5 EF-Tu.GTP.proM-tRNA + 2 EF-Tu.GTP.ser1-tRNA + 3 EF-Tu.GTP.ser2-tRNA + EF-Tu.GTP.serT-tRNA + 8 EF-Tu.GTP.serV-tRNA + 10 EF-Tu.GTP.thr1-tRNA + EF-Tu.GTP.thr2-tRNA + 3 EF-Tu.GTP.thr3-tRNA + EF-Tu.GTP.thrU-tRNA + 8 EF-Tu.GTP.trpT-tRNA + 2 EF-Tu.GTP.tyr1-tRNA + 9 EF-Tu.GTP.val1-tRNA + 5 EF-Tu.GTP.val2-tRNA + 4 EF-Tu.GTP.val3-tRNA + 1460 mg2 + rib_ini_b3259_1 → rib_70_elo1_b3259_1_cplx | several | - | - | -
tl_elo_b3259_1_rib2 | 291 H2O + rib_70_elo1_b3259_1_cplx → 291 EF-G.GDP + 291 EF-Tu.GDP + 22 ala1_tRNA + 7 ala2_tRNA + 11 arg1_tRNA + 10 asn1_tRNA + 26 asp1_tRNA + 5 cysT_tRNA + fmet_tRNA + 5 gln1_tRNA + 3 gln2_tRNA + 22 glu1_tRNA + 23 gly1_tRNA + glyU_tRNA + 582 H+ + 5 hisR_tRNA + 17 ile1_tRNA + 21 leu1_tRNA + leu2_tRNA + 7 leuU_tRNA + leuW_tRNA + 5 leuZ_tRNA + 10 lys1_tRNA + 6 met1_tRNA + 1460 mg2 + 9 phe1_tRNA + 582 Phosphate + 10 pro1_tRNA + 2 pro2_tRNA + 5 proM_tRNA + rib_70_elo2_b3259_1_cplx + 2 ser1_tRNA + 3 ser2_tRNA + serT_tRNA + 8 serV_tRNA + 10 thr1_tRNA + thr2_tRNA + 3 thr3_tRNA + thrU_tRNA + 8 trpT_tRNA + 2 tyr1_tRNA + 9 val1_tRNA + 5 val2_tRNA + 4 val3_tRNA | several | - | - | -
tl_elo_b3259_8_rib1 | 2336 EF-G.GTP + 176 EF-Tu.GTP.ala1-tRNA + 56 EF-Tu.GTP.ala2-tRNA + 88 EF-Tu.GTP.arg1-tRNA + 88 EF-Tu.GTP.asn1-tRNA + 208 EF-Tu.GTP.asp1-tRNA + 40 EF-Tu.GTP.cysT-tRNA + 40 EF-Tu.GTP.gln1-tRNA + 24 EF-Tu.GTP.gln2-tRNA + 176 EF-Tu.GTP.glu1-tRNA + 184 EF-Tu.GTP.gly1-tRNA + 8 EF-Tu.GTP.glyU-tRNA + 40 EF-Tu.GTP.hisR-tRNA + 136 EF-Tu.GTP.ile1-tRNA + 168 EF-Tu.GTP.leu1-tRNA + 8 EF-Tu.GTP.leu2-tRNA + 56 EF-Tu.GTP.leuU-tRNA + 8 EF-Tu.GTP.leuW-tRNA + 40 EF-Tu.GTP.leuZ-tRNA + 80 EF-Tu.GTP.lys1-tRNA + 48 EF-Tu.GTP.met1-tRNA + 72 EF-Tu.GTP.phe1-tRNA + 80 EF-Tu.GTP.pro1-tRNA + 16 EF-Tu.GTP.pro2-tRNA + 40 EF-Tu.GTP.proM-tRNA + 16 EF-Tu.GTP.ser1-tRNA + 24 EF-Tu.GTP.ser2-tRNA + 8 EF-Tu.GTP.serT-tRNA + 64 EF-Tu.GTP.serV-tRNA + 80 EF-Tu.GTP.thr1-tRNA + 8 EF-Tu.GTP.thr2-tRNA + 24 EF-Tu.GTP.thr3-tRNA + 8 EF-Tu.GTP.thrU-tRNA + 64 EF-Tu.GTP.trpT-tRNA + 16 EF-Tu.GTP.tyr1-tRNA + 72 EF-Tu.GTP.val1-tRNA + 40 EF-Tu.GTP.val2-tRNA + 32 EF-Tu.GTP.val3-tRNA + 11680 mg2 + rib_ini_b3259_8 → rib_70_elo1_b3259_8_cplx | several | - | - | -
tl_elo_b3259_8_rib2 | 2328 H2O + rib_70_elo1_b3259_8_cplx → 2328 EF-G.GDP + 2328 EF-Tu.GDP + 176 ala1_tRNA + 56 ala2_tRNA + 88 arg1_tRNA + 80 asn1_tRNA + 208 asp1_tRNA + 40 cysT_tRNA + 8 fmet_tRNA + 40 gln1_tRNA + 24 gln2_tRNA + 176 glu1_tRNA + 184 gly1_tRNA + 8 glyU_tRNA + 4656 H+ + 40 hisR_tRNA + 136 ile1_tRNA + 168 leu1_tRNA + 8 leu2_tRNA + 56 leuU_tRNA + 8 leuW_tRNA + 40 leuZ_tRNA + 80 lys1_tRNA + 48 met1_tRNA + 11680 mg2 + 72 phe1_tRNA + 4656 Phosphate + 80 pro1_tRNA + 16 pro2_tRNA + 40 proM_tRNA + rib_70_elo2_b3259_8_cplx + 16 ser1_tRNA + 24 ser2_tRNA + 8 serT_tRNA + 64 serV_tRNA + 80 thr1_tRNA + 8 thr2_tRNA + 24 thr3_tRNA + 8 thrU_tRNA + 64 trpT_tRNA + 16 tyr1_tRNA + 72 val1_tRNA + 40 val2_tRNA + 32 val3_tRNA | several | - | - | -
tl_elo_b3260_18_rib1 | 5760 EF-G.GTP + 504 EF-Tu.GTP.ala1-tRNA + 162 EF-Tu.GTP.ala2-tRNA + 270 EF-Tu.GTP.arg1-tRNA + 72 EF-Tu.GTP.argU-tRNA + 108 EF-Tu.GTP.argX-tRNA + 216 EF-Tu.GTP.asn1-tRNA + 324 EF-Tu.GTP.asp1-tRNA + 108 EF-Tu.GTP.cysT-tRNA + 198 EF-Tu.GTP.gln1-tRNA + 54 EF-Tu.GTP.gln2-tRNA + 414 EF-Tu.GTP.glu1-tRNA + 216 EF-Tu.GTP.gly1-tRNA + 90 EF-Tu.GTP.glyT-tRNA + 54 EF-Tu.GTP.glyU-tRNA + 144 EF-Tu.GTP.hisR-tRNA + 414 EF-Tu.GTP.ile1-tRNA + 18 EF-Tu.GTP.ile2-tRNA + 180 EF-Tu.GTP.leu1-tRNA + 144 EF-Tu.GTP.leu2-tRNA + 144 EF-Tu.GTP.leuU-tRNA + 18 EF-Tu.GTP.leuZ-tRNA + 234 EF-Tu.GTP.lys1-tRNA + 144 EF-Tu.GTP.met1-tRNA + 144 EF-Tu.GTP.phe1-tRNA + 144 EF-Tu.GTP.pro1-tRNA + 54 EF-Tu.GTP.pro2-tRNA + 72 EF-Tu.GTP.proL-tRNA + 36 EF-Tu.GTP.proM-tRNA + 54 EF-Tu.GTP.ser1-tRNA + 54 EF-Tu.GTP.ser2-tRNA + 18 EF-Tu.GTP.ser3-tRNA + 18 EF-Tu.GTP.serT-tRNA + 90 EF-Tu.GTP.serV-tRNA + 90 EF-Tu.GTP.thr1-tRNA + 36 EF-Tu.GTP.thr2-tRNA + 18 EF-Tu.GTP.thr3-tRNA + 90 EF-Tu.GTP.thrU-tRNA + 72 EF-Tu.GTP.trpT-tRNA + 180 EF-Tu.GTP.tyr1-tRNA + 126 EF-Tu.GTP.val1-tRNA + 54 EF-Tu.GTP.val2-tRNA + 180 EF-Tu.GTP.val3-tRNA + 28800 mg2 + rib_ini_b3260_18 → rib_70_elo1_b3260_18_cplx | several | - | - | -
tl_elo_b3260_18_rib2 | 5742 H2O + rib_70_elo1_b3260_18_cplx → 5742 EF-G.GDP + 5742 EF-Tu.GDP + 486 ala1_tRNA + 162 ala2_tRNA + 270 arg1_tRNA + 72 argU_tRNA + 108 argX_tRNA + 216 asn1_tRNA + 324 asp1_tRNA + 108 cysT_tRNA + 18 fmet_tRNA + 198 gln1_tRNA + 54 gln2_tRNA + 414 glu1_tRNA + 216 gly1_tRNA + 90 glyT_tRNA + 54 glyU_tRNA + 11484 H+ + 144 hisR_tRNA + 414 ile1_tRNA + 18 ile2_tRNA + 180 leu1_tRNA + 144 leu2_tRNA + 144 leuU_tRNA + 18 leuZ_tRNA + 234 lys1_tRNA + 144 met1_tRNA + 28800 mg2 + 144 phe1_tRNA + 11484 Phosphate + 144 pro1_tRNA + 54 pro2_tRNA + 72 proL_tRNA + 36 proM_tRNA + rib_70_elo2_b3260_18_cplx + 54 ser1_tRNA + 54 ser2_tRNA + 18 ser3_tRNA + 18 serT_tRNA + 90 serV_tRNA + 90 thr1_tRNA + 36 thr2_tRNA + 18 thr3_tRNA + 90 thrU_tRNA + 72 trpT_tRNA + 180 tyr1_tRNA + 126 val1_tRNA + 54 val2_tRNA + 180 val3_tRNA | several | - | - | -
tl_elo_b3260_1_rib1 | 320 EF-G.GTP + 28 EF-Tu.GTP.ala1-tRNA + 9 EF-Tu.GTP.ala2-tRNA + 15 EF-Tu.GTP.arg1-tRNA + 4 EF-Tu.GTP.argU-tRNA + 6 EF-Tu.GTP.argX-tRNA + 12 EF-Tu.GTP.asn1-tRNA + 18 EF-Tu.GTP.asp1-tRNA + 6 EF-Tu.GTP.cysT-tRNA + 11 EF-Tu.GTP.gln1-tRNA + 3 EF-Tu.GTP.gln2-tRNA + 23 EF-Tu.GTP.glu1-tRNA + 12 EF-Tu.GTP.gly1-tRNA + 5 EF-Tu.GTP.glyT-tRNA + 3 EF-Tu.GTP.glyU-tRNA + 8 EF-Tu.GTP.hisR-tRNA + 23 EF-Tu.GTP.ile1-tRNA + EF-Tu.GTP.ile2-tRNA + 10 EF-Tu.GTP.leu1-tRNA + 8 EF-Tu.GTP.leu2-tRNA + 8 EF-Tu.GTP.leuU-tRNA + EF-Tu.GTP.leuZ-tRNA + 13 EF-Tu.GTP.lys1-tRNA + 8 EF-Tu.GTP.met1-tRNA + 8 EF-Tu.GTP.phe1-tRNA + 8 EF-Tu.GTP.pro1-tRNA + 3 EF-Tu.GTP.pro2-tRNA + 4 EF-Tu.GTP.proL-tRNA + 2 EF-Tu.GTP.proM-tRNA + 3 EF-Tu.GTP.ser1-tRNA + 3 EF-Tu.GTP.ser2-tRNA + EF-Tu.GTP.ser3-tRNA + EF-Tu.GTP.serT-tRNA + 5 EF-Tu.GTP.serV-tRNA + 5 EF-Tu.GTP.thr1-tRNA + 2 EF-Tu.GTP.thr2-tRNA + EF-Tu.GTP.thr3-tRNA + 5 EF-Tu.GTP.thrU-tRNA + 4 EF-Tu.GTP.trpT-tRNA + 10 EF-Tu.GTP.tyr1-tRNA + 7 EF-Tu.GTP.val1-tRNA + 3 EF-Tu.GTP.val2-tRNA + 10 EF-Tu.GTP.val3-tRNA + 1600 mg2 + rib_ini_b3260_1 → rib_70_elo1_b3260_1_cplx | several | - | - | -
tl_elo_b3260_1_rib2 | 319 H2O + rib_70_elo1_b3260_1_cplx → 319 EF-G.GDP + 319 EF-Tu.GDP + 27 ala1_tRNA + 9 ala2_tRNA + 15 arg1_tRNA + 4 argU_tRNA + 6 argX_tRNA + 12 asn1_tRNA + 18 asp1_tRNA + 6 cysT_tRNA + fmet_tRNA + 11 gln1_tRNA + 3 gln2_tRNA + 23 glu1_tRNA + 12 gly1_tRNA + 5 glyT_tRNA + 3 glyU_tRNA + 638 H+ + 8 hisR_tRNA + 23 ile1_tRNA + ile2_tRNA + 10 leu1_tRNA + 8 leu2_tRNA + 8 leuU_tRNA + leuZ_tRNA + 13 lys1_tRNA + 8 met1_tRNA + 1600 mg2 + 8 phe1_tRNA + 638 Phosphate + 8 pro1_tRNA + 3 pro2_tRNA + 4 proL_tRNA + 2 proM_tRNA + rib_70_elo2_b3260_1_cplx + 3 ser1_tRNA + 3 ser2_tRNA + ser3_tRNA + serT_tRNA + 5 serV_tRNA + 5 thr1_tRNA + 2 thr2_tRNA + thr3_tRNA + 5 thrU_tRNA + 4 trpT_tRNA + 10 tyr1_tRNA + 7 val1_tRNA + 3 val2_tRNA + 10 val3_tRNA | several | - | - | -
tl_elo_b3260_9_rib1 | 2880 EF-G.GTP + 252 EF-Tu.GTP.ala1-tRNA + 81 EF-Tu.GTP.ala2-tRNA + 135 EF-Tu.GTP.arg1-tRNA + 36 EF-Tu.GTP.argU-tRNA + 54 EF-Tu.GTP.argX-tRNA + 108 EF-Tu.GTP.asn1-tRNA + 162 EF-Tu.GTP.asp1-tRNA + 54 EF-Tu.GTP.cysT-tRNA + 99 EF-Tu.GTP.gln1-tRNA + 27 EF-Tu.GTP.gln2-tRNA + 207 EF-Tu.GTP.glu1-tRNA + 108 EF-Tu.GTP.gly1-tRNA + 45 EF-Tu.GTP.glyT-tRNA + 27 EF-Tu.GTP.glyU-tRNA + 72 EF-Tu.GTP.hisR-tRNA + 207 EF-Tu.GTP.ile1-tRNA + 9 EF-Tu.GTP.ile2-tRNA + 90 EF-Tu.GTP.leu1-tRNA + 72 EF-Tu.GTP.leu2-tRNA + 72 EF-Tu.GTP.leuU-tRNA + 9 EF-Tu.GTP.leuZ-tRNA + 117 EF-Tu.GTP.lys1-tRNA + 72 EF-Tu.GTP.met1-tRNA + 72 EF-Tu.GTP.phe1-tRNA + 72 EF-Tu.GTP.pro1-tRNA + 27 EF-Tu.GTP.pro2-tRNA + 36 EF-Tu.GTP.proL-tRNA + 18 EF-Tu.GTP.proM-tRNA + 27 EF-Tu.GTP.ser1-tRNA + 27 EF-Tu.GTP.ser2-tRNA + 9 EF-Tu.GTP.ser3-tRNA + 9 EF-Tu.GTP.serT-tRNA + 45 EF-Tu.GTP.serV-tRNA + 45 EF-Tu.GTP.thr1-tRNA + 18 EF-Tu.GTP.thr2-tRNA + 9 EF-Tu.GTP.thr3-tRNA + 45 EF-Tu.GTP.thrU-tRNA + 36 EF-Tu.GTP.trpT-tRNA + 90 EF-Tu.GTP.tyr1-tRNA + 63 EF-Tu.GTP.val1-tRNA + 27 EF-Tu.GTP.val2-tRNA + 90 EF-Tu.GTP.val3-tRNA + 14400 mg2 + rib_ini_b3260_9 → rib_70_elo1_b3260_9_cplx | several | - | - | -
tl_elo_b3260_9_rib2 | 2871 H2O + rib_70_elo1_b3260_9_cplx → 2871 EF-G.GDP + 2871 EF-Tu.GDP + 243 ala1_tRNA + 81 ala2_tRNA + 135 arg1_tRNA + 36 argU_tRNA + 54 argX_tRNA + 108 asn1_tRNA + 162 asp1_tRNA + 54 cysT_tRNA + 9 fmet_tRNA + 99 gln1_tRNA + 27 gln2_tRNA + 207 glu1_tRNA + 108 gly1_tRNA + 45 glyT_tRNA + 27 glyU_tRNA + 5742 H+ + 72 hisR_tRNA + 207 ile1_tRNA + 9 ile2_tRNA + 90 leu1_tRNA + 72 leu2_tRNA + 72 leuU_tRNA + 9 leuZ_tRNA + 117 lys1_tRNA + 72 met1_tRNA + 14400 mg2 + 72 phe1_tRNA + 5742 Phosphate + 72 pro1_tRNA + 27 pro2_tRNA + 36 proL_tRNA + 18 proM_tRNA + rib_70_elo2_b3260_9_cplx + 27 ser1_tRNA + 27 ser2_tRNA + 9 ser3_tRNA + 9 serT_tRNA + 45 serV_tRNA + 45 thr1_tRNA + 18 thr2_tRNA + 9 thr3_tRNA + 45 thrU_tRNA + 36 trpT_tRNA + 90 tyr1_tRNA + 63 val1_tRNA + 27 val2_tRNA + 90 val3_tRNA | several | - | - | -